# Nitrogen cycle - Methanothermobacter wolfeii
KEGG pathway mwo01310
Organism: Methanothermobacter wolfeii (Prokaryotes > Archaea > Methanobacteriota > Methanothermobacter)
The steps and any description are KEGG's general ones. This genome's genes are matched to them by orthology.
Class: Pathway map

[Reactions]
Nitrogen => Ammonia. 16 ATP + Nitrogen + 8 Reduced ferredoxin + 8 H+ + 16 H2O <=> 16 Orthophosphate + 16 ADP + 8 Oxidized ferredoxin + 2 Ammonia + Hydrogen (R05185, EC 1.18.6.1). Catalysed by nitrogenase iron protein NifH: nifH (MWSIV6_0101); nitrogenase molybdenum-iron protein beta chain: nifK1 (MWSIV6_0107).
